Exopolysaccharide biosynthesis - Pseudomonas solani PSBB082
KEGG pathway psob00543
Organism: Pseudomonas solani PSBB082 (Prokaryotes > Bacteria > other Gammaproteobacteria > Pseudomonas)
Projected from a reference pathway through KEGG orthologs, so not all of it need apply to this organism.
Only part of this genome's gene assignments is listed here.
Class: Metabolism > Glycan biosynthesis and metabolism

[Genes]
- cysE (ACSC9U_01310): serine O-acetyltransferase [K00640; EC 2.3.1.30]
- ACSC9U_00985: MBOAT family O-acyltransferase [K19294]
